One subsystem of GCF_000024405.1 (allons42/eBiota), a genome-scale metabolic model of an organism or community that the file does not name: 4 reactions and 2 genes.
The model file names no subsystems; reactions are grouped by the subsystem or pathway that their identifiers have in BiGG, VMH, KEGG or MetaCyc, so a group may be only a fragment of its pathway.

reaction | equation | compartment | EC | gene rule | PMID
R R  butanediol dehydrogenase | NAD+ + R R 2 3 Butanediol <=> H+ + NADH + R Acetoin | cytosol | 1.1.1.4 | WP_012862644.1 | -
Acetoin dehydrogenase | NAD+ + R Acetoin => H+ + NADH + Diacetyl | cytosol | 1.1.1.303 | WP_012859878.1 | -
Acetoin dehydrogenase | NADP+ + R Acetoin => H+ + NADPH + Diacetyl | cytosol | - | WP_012859878.1 | -
HCO3 equilibration reaction | CO2 + H2O <=> H+ + Bicarbonate | cytosol | 4.2.1.1 | none (spontaneous) | -

Genes: WP_012859878.1, WP_012862644.1

Subsystem: Butanoate metabolism